AGORA2 Bacillus cereus ATCC 4342: Fluorobenzoate degradation
Organism: Bacillus cereus ATCC 4342
3 reactions and 1 gene.

- 3-Fluorocyclohexadiene-cis,cis-1,2-diol-1-carboxylate + NAD+ => 3-Fluorocatechol + CO2 + NADH in the cytosol. 3-fluorocyclohexadiene-cis,cis-1,2-diol-1-carboxylate:NAD+oxidoreductase (decarboxylating), encoded by WP_001048433.1.
- 4-Fluorocyclohexadiene-cis,cis-1,2-diol-1-carboxylate + NAD+ <=> 4-Fluorocatechol + CO2 + NADH in the cytosol. 4-fluorocyclohexadiene-cis,cis-1,2-diol-1-carboxylate:NAD+oxidoreductase (decarboxylating), encoded by WP_001048433.1.
- 5-Fluorocyclohexadiene-cis,cis-1,2-diol-1-carboxylate + NAD+ <=> 4-Fluorocatechol + CO2 + NADH in the cytosol. 5-Fluorocyclohexadiene-cis,cis-1,2-diol-1-carboxylate:NAD+oxidoreductase (decarboxylating), encoded by WP_001048433.1.